A KEGG organism pathway
Organism: Sphingopyxis sp. 113P3 (Prokaryotes > Bacteria > Alphaproteobacteria > Sphingopyxis)
The steps and any description are KEGG's general ones. This genome's genes are matched to them by orthology.

Reactions:
* di-trans,poly-cis-Undecaprenyl diphosphate => di-trans,poly-cis-Undecaprenyl phosphate. di-trans,poly-cis-Undecaprenyl diphosphate + H2O <=> di-trans,poly-cis-Undecaprenyl phosphate + Orthophosphate (R05627, EC 3.6.1.27). Catalysed by undecaprenyl-diphosphatase: LH20_14300.

This pathway is Teichoic acid biosynthesis - Sphingopyxis sp. 113P3.
KEGG pathway sphp00552
Class: Metabolism > Glycan biosynthesis and metabolism

Teichoic acids (TAs) are a class of cell surface glycopolymers found in the cell wall of Gram-positive bacteria. They are anionic polymers consisting of glycerol phosphate (GroP) or ribitol phosphate (RboP) repeat units linked by phosphodiester bonds. There are two types of teichoic acids: wall teichoic acid (WTA), which is attached to peptidoglycan by a disaccharide linkage unit, and lipoteichoic acid (LTA), which is attached to the plasma membrane by the Glc-DAG anchor. The repat units of both WTA and LTA may further be modified by glycosyl residues and/or D-alanine esters, generating structural variations.
